One subsystem of iRC1080 (opencobra/m_model_collection), a genome-scale metabolic model of an organism or community that the file does not name: 29 reactions and 33 genes.
The model file names no subsystems; reactions are grouped by the subsystem or pathway that their identifiers have in BiGG, VMH, KEGG or MetaCyc, so a group may be only a fragment of its pathway.

1. chorismate:L-glutamine aminotransferase, EC 2.6.1.85
   chorismate + L-Glutamine => L-Glutamate + 4-Amino-4-deoxychorismate  (cytosol)
   Genes: CRv4_Au5.s14.g5467.t1 and CRv4_Au5.s3.g10774.t1

2. 4-amino-4-deoxychorismate pyruvate-lyase, EC 4.1.3.38
   4-Amino-4-deoxychorismate => Pyruvate + H+ + 4-Aminobenzoate  (cytosol)
   Genes: CRv4_Au5.s13.g4594.t1

3. 7,8-dihydropteroate:L-glutamate ligase (ADP-forming), EC 6.3.2.12, 6.3.2.17
   L-Glutamate + ATP + Dihydropteroate => Phosphate + H+ + ADP + 7,8-Dihydrofolate  (cytosol)
   Genes: CRv4_Au5.s3.g10685.t1

4. GTP 7,8-8,9-dihydrolase, EC 3.5.4.16
   H2O + GTP => 2-Amino-4-hydroxy-6-(erythro-1,2,3-trihydroxypropyl)dihydropteridinetriphosphate + 2 H+ + Formate  (cytosol)
   Genes: CRv4_Au5.s2.g9395.t1

5. Dihydroneopterin triphosphate pyrophosphatase, EC 3.6.1.67
   H2O + 2-Amino-4-hydroxy-6-(erythro-1,2,3-trihydroxypropyl)dihydropteridinetriphosphate => Dihydroneopterin phosphate + Diphosphate  (cytosol)
   Genes: CRv4_Au5.s3.g10835.t1

6. Dihydroneopterin monophosphate dephosphorylase, EC 3.6.1, 3.6.1.-
   H2O + Dihydroneopterin phosphate => Phosphate + 2-Amino-4-hydroxy-6-(D-erythro-1,2,3-trihydroxypropyl)-7,8-dihydropteridine  (cytosol)
   Genes: CRv4_Au5.s3.g10835.t1

7. glutathione synthase, EC 6.3.2.3
   gamma-L-Glutamyl-L-cysteine + Glycine + ATP => 2 H+ + Reduced glutathione + Phosphate + ADP  (chloroplast)
   Genes: CRv4_Au5.s17.g7221.t1

8. deamido-NAD+:ammonia ligase (AMP-forming), EC 6.3.1.5, 6.3.5.1
   Ammonium + ATP + Deamino-NAD+ => Diphosphate + H+ + NAD+ + AMP  (cytosol)
   Genes: CRv4_Au5.s10.g351.t1

9. CoA:apo-[acyl-carrier-protein] pantetheinephosphotransferase, cytosol, EC 2.7.8.7
   CoA + Apo-[acyl-carrier-protein] <=> acyl carrier protein + Adenosine 3',5'-bisphosphate  (cytosol)
   Genes: CRv4_Au5.s1.g1339.t1 and CRv4_Au5.s13.g4608.t1

10. sirohydrochlorin ferrochelatase, EC 4.99.1.4
   Fe2+ + Sirohydrochlorin => Siroheme  (chloroplast)
   Genes: CRv4_Au5.s4.g11555.t1

11. uroporphyrinogen III synthase, EC 4.2.1.75
   Hydroxymethylbilane => H2O + Uroporphyrinogen III  (chloroplast)
   Genes: CRv4_Au5.s9.g15658.t1

12. uroporphyrinogen methyltransferase, EC 2.1.1.107
   Uroporphyrinogen III + 2 S-Adenosyl-L-methionine => 2 H+ + 2 S-Adenosyl-L-homocysteine + dihydrosirohydrochlorin  (chloroplast)
   Genes: CRv4_Au5.s2.g9456.t1

13. uroporphyrinogen decarboxylase (uroporphyrinogen III), EC 4.1.1.37
   4 H+ + Uroporphyrinogen III => 4 CO2 + Coproporphyrinogen III  (chloroplast)
   Genes: CRv4_Au5.s11.g2426.t1 or CRv4_Au5.s2.g8280.t1 or CRv4_Au5.s2.g8330.t1

14. coproporphyrinogen III oxidase (O2 required), EC 1.3.3.3
   2 H+ + 2 O2 + Coproporphyrinogen III => Protoporphyrinogen IX + 2 CO2 + 2 Hydrogen peroxide  (chloroplast)
   Genes: CRv4_Au5.s2.g8511.t1 or CRv4_Au5.s2.g8651.t1

15. protoporphyrinogen IX oxidase, EC 1.3.3.4
   3 O2 + Protoporphyrinogen IX => Protoporphyrin IX + 3 Hydrogen peroxide  (chloroplast)
   Genes: CRv4_Au5.s9.g15398.t1

16. ferrochelatase, EC 4.99.1.1
   Fe2+ + Protoporphyrin IX => Protoheme  (chloroplast)
   Genes: CRv4_Au5.s7.g14232.t1

17. ATP:GTP 3'-diphosphotransferase, EC 2.7.6.5
   ATP + GTP <=> Guanosine 3'-diphosphate 5'-triphosphate + AMP  (cytosol)
   Genes: CRv4_Au5.s3.g10351.t1

18. ATP:pyridoxal 5'-phosphotransferase, EC 2.7.1.35
   ATP + Pyridoxamine => Pyridoxamine phosphate + H+ + ADP  (cytosol)
   Genes: CRv4_Au5.s3.g10627.t1

19. Pyridoxamine-5'-phosphate:oxygen oxidoreductase (deaminating), EC 1.4.3.5
   Pyridoxamine phosphate + H2O + O2 => Ammonium + Pyridoxal phosphate + Hydrogen peroxide  (cytosol)
   Genes: CRv4_Au5.s2.g8702.t1 or CRv4_Au5.s8.g15027.t1

20. Pyridoxal-5'-phosphate phosphohydrolase, EC 3.1.3.74
   H2O + Pyridoxal phosphate => Phosphate + Pyridoxal  (cytosol)
   Genes: CRv4_Au5.s3.g10524.t1 or CRv4_Au5.s10.g407.t1 or CRv4_Au5.s6.g12827.t1 or CRv4_Au5.s6.g12827.t2

21. ATP:pyridoxal 5'-phosphotransferase, EC 2.7.1.35
   Pyridoxal + ATP => H+ + ADP + Pyridoxal phosphate  (cytosol)
   Genes: CRv4_Au5.s3.g10627.t1

22. Pyridoxal 5-phosphate synthase, EC 4.3.3.6
   D-Ribulose 5-phosphate + L-Glutamine + D-glyceraldehyde 3-phosphate => L-Glutamate + 3 H2O + H+ + Pyridoxal phosphate + Phosphate  (cytosol)
   Genes: CRv4_Au5.s15.g5929.t1 and CRv4_Au5.s3.g10491.t1

23. glutamate-1-semialdehyde aminotransferase, EC 5.4.3.8
   L-Glutamate 1-semialdehyde <=> H+ + 5-Amino-4-oxopentanoate  (chloroplast)
   Genes: CRv4_Au5.s3.g10316.t1

24. porphobilinogen synthase, EC 4.2.1.24
   H+ + 2 5-Amino-4-oxopentanoate => 2 H2O + Porphobilinogen  (chloroplast)
   Genes: CRv4_Au5.s2.g8620.t1

25. glutamyl-tRNA reductase, EC 1.2.1.70
   H+ + NADPH + L-Glutamyl-tRNA(Glu) => L-Glutamate 1-semialdehyde + NADP+ + tRNA(Glu)  (chloroplast)
   Genes: CRv4_Au5.s7.g14278.t1

26. glutamyl-tRNA synthetase, EC 6.1.1, 6.1.1.17, 6.1.1.24
   tRNA(Glu) + L-Glutamate + ATP => L-Glutamyl-tRNA(Glu) + Diphosphate + AMP  (chloroplast)

27. Pyridoxine 5-phosphate:oxygen oxidoreductase, EC 1.4.3.5
   Pyridoxine phosphate + O2 => Pyridoxal phosphate + Hydrogen peroxide  (cytosol)
   Genes: CRv4_Au5.s2.g8702.t1 or CRv4_Au5.s8.g15027.t1

28. Pyridoxine-5'-phosphate phosphohydrolase, EC 3.1.3.74
   Pyridoxine phosphate + H2O => Phosphate + Pyridoxine  (cytosol)
   Genes: CRv4_Au5.s3.g10524.t1 or CRv4_Au5.s10.g407.t1 or CRv4_Au5.s6.g12827.t1 or CRv4_Au5.s6.g12827.t2

29. ATP:pyridoxine 5'-phosphotransferase, EC 2.7.1.35
   ATP + Pyridoxine => Pyridoxine phosphate + H+ + ADP  (cytosol)
   Genes: CRv4_Au5.s3.g10627.t1

Genes: CRv4_Au5.s13.g4594.t1, CRv4_Au5.s14.g5467.t1, CRv4_Au5.s3.g10774.t1, CRv4_Au5.s3.g10685.t1, CRv4_Au5.s3.g10835.t1, CRv4_Au5.s2.g9395.t1, CRv4_Au5.s17.g7221.t1, CRv4_Au5.s10.g351.t1, CRv4_Au5.s1.g1339.t1, CRv4_Au5.s13.g4608.t1, CRv4_Au5.s2.g8511.t1, CRv4_Au5.s2.g8651.t1, CRv4_Au5.s7.g14232.t1, CRv4_Au5.s3.g10316.t1, CRv4_Au5.s7.g14278.t1, CRv4_Au5.s2.g8620.t1, CRv4_Au5.s9.g15398.t1, CRv4_Au5.s4.g11555.t1, CRv4_Au5.s2.g9456.t1, CRv4_Au5.s9.g15658.t1, CRv4_Au5.s11.g2426.t1, CRv4_Au5.s2.g8280.t1, CRv4_Au5.s2.g8330.t1, CRv4_Au5.s3.g10351.t1, CRv4_Au5.s2.g8702.t1, CRv4_Au5.s8.g15027.t1, CRv4_Au5.s3.g10524.t1, CRv4_Au5.s10.g407.t1, CRv4_Au5.s6.g12827.t1, CRv4_Au5.s6.g12827.t2, CRv4_Au5.s3.g10627.t1, CRv4_Au5.s15.g5929.t1, CRv4_Au5.s3.g10491.t1

Subsystem: Cofactor and Prosthetic Group Biosynthesis